AGORA2 Streptococcus agalactiae CCUG 19094: Glutathione metabolism
Organism: Streptococcus agalactiae CCUG 19094
5 reactions and 6 genes.

1. Alanyl Aminopeptidase (Cys-Gly), EC 3.4.11.1, 3.4.11.2, 3.4.11.23, 3.4.13.-, 3.4.13.18
   L-cysteinylglycine + H2O → L-cysteine + Glycine  (cytosol)
   Genes: (SAG0051_RS118845 or QOR44_RS04050 [WP_000631567.1]) or SAG0051_RS120445

2. Gamma-Glutamylcysteine Synthetase, EC 6.3.2.2
   ATP + L-cysteine + L-glutamate → ADP + gamma-L-Glutamyl-L-cysteine + H+ + phosphate  (cytosol)
   Genes: SAG0051_RS119785

3. Glutathione Synthetase, EC 6.3.2.3
   ATP + gamma-L-Glutamyl-L-cysteine + Glycine → ADP + Reduced glutathione + H+ + phosphate  (cytosol)
   Genes: SAG0051_RS119785

4. glutathione disulfide reductase, EC 1.8.1.7
   2 Reduced glutathione + NADP+ ⇌ Oxidized glutathione + H+ + NADPH  (cytosol)
   Genes: SAG0051_RS116865

5. trypanothione:hydroperoxide oxidoreductase
   N1,N8-Bis(glutathionyl)spermidine + Hydroperoxide ⇌ H2O + ROH + Trypanothione disulfide  (cytosol)
   Genes: WP_000060540.1